L-valine degradation III (oxidative Stickland reaction) in an organism or community that the file does not name
Subsystem of GCF_000203855.3_ASM20385v3_genomic (zimmmermann-kogadeeva-group/GEMsembler), a genome-scale metabolic model of an organism or community that the file does not name. It holds 3 reactions and 2 genes.

1. L-Leucine:2-oxoglutarate aminotransferase (rxn00806_c0), EC 2.6.1.6, 2.6.1.42
   2-Oxoglutarate + L-Leucine <-> L-Glutamate + 4MOP  (cytosol)
   Genes: NC_004567.2_2858550_2859728 or NC_004567.2_2155616_2154555
   KEGG R01090; MetaNetX MNXR96229

2. L-Valine:2-oxoglutarate aminotransferase (rxn00903_c0), EC 2.6.1.6, 2.6.1.42
   2-Oxoglutarate + L-Valine <-> L-Glutamate + 3-Methyl-2-oxobutanoate  (cytosol)
   Genes: NC_004567.2_2858550_2859728 or NC_004567.2_2155616_2154555
   KEGG R01214; MetaNetX MNXR96230

3. L-Isoleucine:2-oxoglutarate aminotransferase (rxn01575_c0), EC 2.6.1.6, 2.6.1.42
   2-Oxoglutarate + L-Isoleucine <-> L-Glutamate + 3MOP  (cytosol)
   Genes: NC_004567.2_2858550_2859728 or NC_004567.2_2155616_2154555
   KEGG R02199; MetaNetX MNXR96228

Genes: NC_004567.2_2858550_2859728, NC_004567.2_2155616_2154555